A KEGG organism pathway
Organism: Burkholderia mallei BMQ (Prokaryotes > Bacteria > Betaproteobacteria > Burkholderia)
The steps and any description are KEGG's general ones. This genome's genes are matched to them by orthology.

## Reaction sequence 1
1. L-Glutamate => gamma-L-Glutamyl-L-cysteine. ATP + L-Glutamate + L-Cysteine <=> ADP + Orthophosphate + gamma-L-Glutamyl-L-cysteine (R00894, EC 6.3.2.2). Catalysed by glutamate---cysteine ligase: gshA (DM76_1500), gshA (DM76_794); glutamate---cysteine ligase / carboxylate-amine ligase: ybdK (DM76_929).
2. gamma-L-Glutamyl-L-cysteine => Glutathione. ATP + gamma-L-Glutamyl-L-cysteine + Glycine <=> ADP + Orthophosphate + Glutathione (R00497, EC 6.3.2.3). Catalysed by glutathione synthase: gshB (DM76_795).

## Further reactions
- 5-Oxoproline => L-Glutamate. ATP + 5-Oxoproline + 2 H2O <=> ADP + Orthophosphate + L-Glutamate (R00251, EC 3.5.2.9). Catalysed by 5-oxoprolinase (ATP-hydrolysing) subunit A: DM76_493, DM76_4601; 5-oxoprolinase (ATP-hydrolysing) subunit B: DM76_495; 5-oxoprolinase (ATP-hydrolysing) subunit C: DM76_494.
- NADPH + Glutathione disulfide => NADP+ + Glutathione. 2 Glutathione + NADP+ <=> Glutathione disulfide + NADPH + H+ (R00115, EC 1.8.1.7). Catalysed by glutathione reductase (NADPH): gor (DM76_540).
- Glutathione => Glutathione disulfide. Hydrogen peroxide + 2 Glutathione <=> Glutathione disulfide + 2 H2O (R00274, EC 1.11.1.9). Catalysed by glutathione peroxidase: DM76_200.
- Glutathione => Cys-Gly + L-Glutamate. Glutathione + H2O <=> Cys-Gly + L-Glutamate (R00494, EC 3.4.19.13). Catalysed by gamma-glutamyltranspeptidase / glutathione hydrolase: ggt (DM76_772), DM76_1623.
- Cys-Gly => Glycine + L-Cysteine. Cys-Gly + H2O <=> L-Cysteine + Glycine (R00899, EC 3.4.11.1, 3.4.11.2). Catalysed by leucyl aminopeptidase: DM76_2009; aminopeptidase N: DM76_835, pepN (DM76_1776).
- Glutathione + L-Amino acid => (5-L-Glutamyl)-L-amino acid + Cys-Gly. Glutathione + L-Amino acid <=> Cys-Gly + (5-L-Glutamyl)-L-amino acid (R01262, EC 2.3.2.2). Catalysed by gamma-glutamyltranspeptidase / glutathione hydrolase: ggt, DM76_1623.
- RX + Glutathione => R-S-Glutathione. RX + Glutathione <=> Halide + R-S-Glutathione (R03522, EC 2.5.1.18). Catalysed by glutathione S-transferase: DM76_3312, DM76_1946, DM76_1400, DM76_2619, DM76_4381, DM76_4297, DM76_500.
- R-S-Glutathione => R-S-Cysteinylglycine + L-Glutamate. R-S-Glutathione + H2O <=> R-S-Cysteinylglycine + L-Glutamate (R03916, EC 2.3.2.2). Catalysed by gamma-glutamyltranspeptidase / glutathione hydrolase: ggt, DM76_1623.
- R-S-Cysteinylglycine => S-Substituted L-cysteine + Glycine. R-S-Cysteinylglycine + H2O <=> S-Substituted L-cysteine + Glycine (R04951, EC 3.4.11.1, 3.4.11.2). Catalysed by leucyl aminopeptidase: DM76_2009; aminopeptidase N: DM76_835, pepN.
- Glutathione <=> Cys-Gly + 5-Oxoproline (R11861, EC 4.3.2.7). Catalysed by glutathione-specific gamma-glutamylcyclotransferase: DM76_1602.
- Glutathione => Glutathione disulfide. 2 Glutathione + ROOH <=> Glutathione disulfide + H2O + ROH (R12578, EC 1.11.1.27). Catalysed by glutaredoxin/glutathione-dependent peroxiredoxin: DM76_719.
- NADP+ => NADPH. Isocitrate + NADP+ <=> 2-Oxoglutarate + CO2 + NADPH + H+ (R00267, EC 1.1.1.42). Catalysed by isocitrate dehydrogenase: icd (DM76_1753).
- NADP+ => NADPH. beta-D-Glucose 6-phosphate + NADP+ <=> D-Glucono-1,5-lactone 6-phosphate + NADPH + H+ (R02736, EC 1.1.1.363, 1.1.1.49). Catalysed by glucose-6-phosphate 1-dehydrogenase: zwf (DM76_2312).
- Putrescine => Spermidine. S-Adenosylmethioninamine + Putrescine <=> 5'-Methylthioadenosine + Spermidine (R01920, EC 2.5.1.16). Catalysed by spermidine synthase: DM76_645.
- Cadaverine => Aminopropylcadaverine. S-Adenosylmethioninamine + Cadaverine <=> 5'-Methylthioadenosine + Aminopropylcadaverine (R08359, EC 2.5.1.16). Catalysed by spermidine synthase: DM76_645.

The pathway described above: Glutathione metabolism - Burkholderia mallei BMQ
KEGG pathway bmaq00480
Class: Metabolism > Metabolism of other amino acids

## Modules complete in this genome
- Glutathione biosynthesis, glutamate => glutathione (M00118)
